GCF_001423055 (apachecolab/GEM-Generation-Pipeline): genome-scale metabolic model of an organism or community that the file does not name
File GCF_001423055.xml in the GitHub repository apachecolab/GEM-Generation-Pipeline.

The model has 2394 reactions, 1619 metabolites and 988 genes. Metabolites by compartment: cytosol 1080, extracellular space 282, periplasm 257.
The model file names no subsystems; reactions are grouped by the subsystem or pathway that their identifiers have in BiGG, VMH, KEGG or MetaCyc, so a group may be only a fragment of its pathway.

Subsystems (reactions, genes):
- Exchange and demand reactions: 286, 0
- Transport: 156, 161
- Transport, Inner Membrane: 155, 111
- Nucleotide Salvage Pathway: 120, 77
- Fatty Acid Metabolism: 114, 9
- Cofactor and Prosthetic Group Biosynthesis: 114, 108
- Alternate Carbon Metabolism: 113, 107
- PHAs Metabolism: 93, 4
- Glycerophospholipid metabolism: 86, 12
- Transport, Outer Membrane Porin: 84, 1
- Transport, Outer Membrane: 61, 0
- Membrane Lipid Metabolism: 50, 10
- Cell Envelope Biosynthesis: 44, 28
- Arginine and proline metabolism: 43, 32
- Inorganic Ion Transport and Metabolism: 40, 43
- Transport, extracellular: 34, 29
- Cholesterol degradation: 29, 3
- Murein Recycling: 27, 14
- Glycolysis / Gluconeogenesis: 25, 35
- Valine, leucine, and isoleucine metabolism: 22, 18
- Tyrosine, Tryptophan, and Phenylalanine Metabolism: 22, 26
- Transport, ABC system: 21, 10
- Purine and Pyrimidine Biosynthesis: 21, 26
- Reactions with no subsystem: 20, 15
- Oxidative Phosphorylation: 19, 29
- Alternate Carbon and Nitrogen source, Amines and Polyamines Metabolism: 19, 6
- Citric Acid Cycle: 18, 19
- Methionine Metabolism: 17, 16
- Threonine and Lysine Metabolism: 16, 19
- Alternate Carbon and Nitrogen source, Dipeptide Metabolism: 14, 1
- Nitrogen metabolism: 14, 13
- Murein Biosynthesis: 13, 8
- Carbohydrates and related molecules: 13, 11
- Cysteine Metabolism: 12, 15
- Pyruvate metabolism: 12, 10
- ATP-driven transport: 12, 12
- Glycine and Serine Metabolism: 11, 14
- Pentose phosphate pathway: 11, 16
- Folate Metabolism: 11, 16
- Cofactor and Prosthetic Group Metabolism: 11, 12
- Butanoate metabolism: 10, 11
- Redox Metabolism: 10, 14
- Histidine metabolism: 10, 13
- Amino Acid Metabolism: 9, 8
- Amino acids and related molecules: 9, 6
- Starch and sucrose metabolism: 9, 10
- Xenobiotic tolerance: 9, 3
- Valine, leucine and isoleucine degradation: 9, 8
- Sulfur metabolism: 8, 7
- Nucleotides and nucleic acids: 7, 5
- Aromatic Compounds Degradation, B Ketoadipate pathway: 7, 3
- Alternate Carbon, Levulinate Metabolism: 7, 1
- Carbohydrate Metabolism: 7, 6
- Alanine and Aspartate Metabolism: 7, 11
- Polyprenyl Metabolism: 7, 3
- Fatty acid activation: 7, 4
- Phosphate and sulfur: 7, 1
- Mannan Metabolism: 7, 1
- Glycine, serine and threonine metabolism: 6, 7
- Nucleotide Metabolism: 6, 6
- Heavy Metal Tolerance: 6, 3
- Purine metabolism: 6, 6
- Secondary transporters: 6, 2
- Transport, solvent extrusion: 6, 3
- Glyoxylate and dicarboxylate metabolism: 6, 6
- Iron uptake and metabolism: 6, 4
- Metabolite Repair: 6, 1
- Lipid Metabolism: 5, 3
- 4 hydroxyphenylacetate catabolism: 5, 1
- Fatty Acid Degradation: 5, 6
- Pyrimidine catabolism: 5, 4
- Pyrimidine metabolism: 5, 5
- Tyrosine metabolism: 5, 1
- Xylan Metabolism: 5, 4
- Glutamate metabolism: 5, 7
- Alternate Carbon, Ascorbate and Aldarate Metabolism: 4, 3
- Propanoate metabolism: 4, 5
- Tryptophan metabolism: 4, 4
- Lysine metabolism: 4, 3
- Membrane bioenergetics: 4, 6
- Fatty acid synthesis: 4, 5
- Anaplerotic Reactions: 4, 5
- Alternate Carbon and Nitrogen source, D Amino acids Metabolism: 3, 0
- Other Amino Acid Metabolism: 3, 1
- Lipids: 3, 6
- Riboflavin metabolism: 3, 4
- Transport of unknown mechanism: 3, 1
- TCA cycle: 3, 5
- Glycerolipid metabolism: 3, 6
- Methylglyoxal Metabolism: 3, 9
- Energy Production and Conversion: 3, 2
- Galactose metabolism: 3, 3
- Inositol phosphate metabolism: 3, 2
- Benzoate degradation: 2, 2
- Glyoxylate Metabolism: 2, 2
- Nucleotides: 2, 0
- Selenoamino acid metabolism: 2, 0
- Nicotinate and nicotinamide metabolism: 2, 2
- Alternate Carbon and Nitrogen source, Ectoine Metabolism: 2, 2
- ROS Detoxification: 2, 4
- Oxidoreduction of electron transfer metabolites: 2, 2
- Folate biosynthesis: 2, 1
- Inositol Metabolism: 2, 3
- Cholesterol metabolism: 2, 1
- Central Metabolism: 2, 4
- Glucan Metabolism: 2, 2
- Calvin cycle/Pentose phosphate pathway: 2, 2
- Terpenoid backbone biosynthesis: 2, 1
- Aromatic Compounds Degradation, Toluene Pathway: 2, 0
- Amino acid metabolism: Valine, Leucine and Isoleucine biosynthesis: 2, 1
- Channel-type facilitator: 2, 4
- Fructose and mannose metabolism: 2, 1
- Biomass and maintenance functions: 2, 2
- Pantothenate and CoA biosynthesis: 2, 1
- Gluconeogenesis: 2, 4
- Phenylalanine metabolism: 2, 2
- PEP-dependent transporter: 2, 2
- Cell Wall/Membrane/Envelope Metabolism: 2, 1
- Urea cycle and metabolism of amino groups: 1, 2
- Cofactor and Prosthetic Group Biosynthesis, Thiamine Metabolism: 1, 0
- Aminosugars metabolism: 1, 1
- IMP Biosynthesis: 1, 2
- Lysine degradation: 1, 0
- Ubiquinone Biosynthesis: 1, 1
- Phenylalanine, tyrosine and tryptophan biosynthesis: 1, 1
- Pentose and glucuronate interconversions: 1, 2
- Urea cycle/amino group metabolism: 1, 1
- arsenate detoxification II: 1, 1
- Cell Envelope Biosynthesis, Cellulose Metabolism: 1, 1
- Sulfite metabolism: 1, 4
- Methionine Salvage: 1, 0
- Formaldehyde Metabolism: 1, 1
- Methane metabolism: 1, 3
- Glycolysis: 1, 1
- One carbon pool by folate: 1, 2
- Photorespiration/Glyoxylate Degredation: 1, 1
- Glutathione metabolism: 1, 1
- Fatty acid elongation: 1, 3
- Laminarine Metabolism: 1, 2
- Cofactor and Prosthetic Group Biosynthesis, Terpenoid backbone biosynthesis: 1, 0
- Cysteine and methionine metabolism: 1, 1
- beta-Alanine metabolism: 1, 2
- Other: 1, 0
- Stickland Reaction: 1, 0
- Aromatic Acid Breakdown: 1, 1
- D-Arginine and D-ornithine metabolism: 1, 1
- Aromatic Compounds Degradation, Phenylacetyl CoA Catabolom: 1, 0
- Glyoxylate Biosynthesis: 1, 0
- Aromatic Compounds Degradation, Homogentisate pathway: 1, 0
- CoA Biosynthesis: 1, 1
- Translation: 1, 1
- Vitamin B6 metabolism: 1, 0
- Raffinose Metabolism: 1, 1
- Glycogen and sucrose metabolism: 1, 1
- Thiamine metabolism: 1, 0
- Aminosugar metabolism: 1, 1
- Peptidoglycan Metabolism: 1, 1
- Aromatic Compound degradation: 1, 0

Biomass reaction Biomass reaction: 0.000223 10-Formyltetrahydrofolate + 0.513689 L-Alanine + 0.000223 S-Adenosyl-L-methionine + 0.295792 L-Arginine + 0.241055 L-Asparagine + 0.241055 L-Aspartate + 54.1248 ATP + 0.005205 Calcium + 0.005205 Chloride + 0.000576 Coenzyme A + 0.0001 Co2+ + 0.133508 CTP + 0.000709 Copper + 0.09158 L-Cysteine + 0.026166 DATP + 0.027017 DCTP + 0.027017 DGTP + 0.026166 DTTP + 0.000223 Flavin adenine dinucleotide oxidized + 0.006715 Fe2+ + 0.007808 Iron (Fe3+) + 0.26316 L-Glutamine + 0.26316 L-Glutamate + 0.612638 Glycine + 0.215096 GTP + 48.6015 H2O + 0.094738 L-Histidine + 0.290529 L-Isoleucine + 0.195193 Potassium + 0.450531 L-Leucine + 0.343161 L-Lysine + 0.153686 L-Methionine + 0.008675 Magnesium + 0.000223 5,10-Methylenetetrahydrofolate + 0.000691 Manganese + 0.0001 Menaquinol 8 + 0.001831 Nicotinamide adenine dinucleotide + 0.000447 Nicotinamide adenine dinucleotide phosphate + 0.185265 L-Phenylalanine + 0.221055 L-Proline + 0.000223 Pyridoxal 5'-phosphate + 0.000223 Riboflavin C17H20N4O6 + 0.215792 L-Serine + 0.004338 Sulfate + 0.000223 5,6,7,8-Tetrahydrofolate + 0.000223 Thiamine diphosphate + 0.253687 L-Threonine + 0.056843 L-Tryptophan + 0.137896 L-Tyrosine + 0.1 Undecaprenyl-diphospho-N-acetylmuramoyl-(N-acetylglucosamine)-L-ala-D-glu-meso-2,6-diaminopimeloyl-D-ala-D-ala + 0.144104 UTP + 0.423162 L-Valine + 0.000341 Zinc => 53.95 ADP + 53.95 H+ + 53.9457 Phosphate + 0.773903 Diphosphate